Cardiolipin Biosynthesis CL(18:3(6Z,9Z,12Z)/18:3(6Z,9Z,12Z)/20:0/20:4(8Z,11Z,14Z,17Z)) (SMP0086405, PW087424)

Organism: Caenorhabditis elegans
Category: Metabolite Pathway / Metabolic

Steps
1. NADH + Dihydroxyacetone phosphate + Hydrogen Ion => NAD + Glycerol 3-phosphate; catalysed by Glycerol-3-phosphate dehydrogenase [NAD(+)], cytoplasmic (gpdh-2)
2. gamma-Linolenoyl-CoA + Glycerol 3-phosphate => Coenzyme A + LPA(18:3(6Z,9Z,12Z)/0:0); catalysed by Probable glycerol-3-phosphate acyltransferase, mitochondrial (acl-6)
3. LPA(18:3(6Z,9Z,12Z)/0:0) + gamma-Linolenoyl-CoA => Coenzyme A + PA(18:3(6Z,9Z,12Z)/18:3(6Z,9Z,12Z)); catalysed by Putative 1-acyl-sn-glycerol-3-phosphate acyltransferase acl-1 (acl-1)
4. Transport: PA(18:3(6Z,9Z,12Z)/18:3(6Z,9Z,12Z)) [Mitochondrial Outer Membrane] => PA(18:3(6Z,9Z,12Z)/18:3(6Z,9Z,12Z)) [Mitochondrial Inner Membrane]
5. Cytidine triphosphate + PA(18:3(6Z,9Z,12Z)/18:3(6Z,9Z,12Z)) => CDP-DG(18:3(6Z,9Z,12Z)/18:3(6Z,9Z,12Z)) + Pyrophosphate; catalysed by Phosphatidate cytidylyltransferase (cdgs-1); EC 2.7.7.41
6. CDP-DG(18:3(6Z,9Z,12Z)/18:3(6Z,9Z,12Z)) + Glycerol 3-phosphate => Cytidine monophosphate + PGP(18:3(6Z,9Z,12Z)/18:3(6Z,9Z,12Z)); catalysed by CDP-diacylglycerol--glycerol-3-phosphate 3-phosphatidyltransferase (pgs-1); EC 2.7.8.5
7. Water + PGP(18:3(6Z,9Z,12Z)/18:3(6Z,9Z,12Z)) => PG(18:3(6Z,9Z,12Z)/18:3(6Z,9Z,12Z)) + Phosphate; catalysed by Uncharacterized protein (F13D11.3)
8. PG(18:3(6Z,9Z,12Z)/18:3(6Z,9Z,12Z)) + CDP-DG(20:0/20:4(8Z,11Z,14Z,17Z)) => Cytidine monophosphate + CL(18:3(6Z,9Z,12Z)/18:3(6Z,9Z,12Z)/20:0/20:4(8Z,11Z,14Z,17Z)); catalysed by Probable cardiolipin synthase (CMP-forming) (crls-1)

Linked pathways
Glycolysis via Dihydroxyacetone phosphate

Proteins
Probable glycerol-3-phosphate dehydrogenase 2 (gpdh-2, P34517); Probable cardiolipin synthase (CMP-forming) (crls-1, O01916); Uncharacterized protein (F13D11.3, Q19388); CDP-diacylglycerol--glycerol-3-phosphate 3-phosphatidyltransferase (pgs-1, Q9BL79); Phosphatidate cytidylyltransferase (cdgs-1, P53439); Putative 1-acyl-sn-glycerol-3-phosphate acyltransferase acl-1 (acl-1, Q93841); Probable glycerol-3-phosphate acyltransferase, mitochondrial (acl-6, Q22949)

Metabolites
CDP-DG(18:3(6Z,9Z,12Z)/18:3(6Z,9Z,12Z)); CDP-DG(20:0/20:4(8Z,11Z,14Z,17Z)); CL(18:3(6Z,9Z,12Z)/18:3(6Z,9Z,12Z)/20:0/20:4(8Z,11Z,14Z,17Z)); Coenzyme A; Cytidine monophosphate; Cytidine triphosphate; Dihydroxyacetone phosphate; Glycerol 3-phosphate; Hydrogen Ion; LPA(18:3(6Z,9Z,12Z)/0:0); NAD; NADH; PA(18:3(6Z,9Z,12Z)/18:3(6Z,9Z,12Z)); PG(18:3(6Z,9Z,12Z)/18:3(6Z,9Z,12Z)); PGP(18:3(6Z,9Z,12Z)/18:3(6Z,9Z,12Z)); Phosphate; Pyrophosphate; Water; gamma-Linolenoyl-CoA

Description
Cardiolipin (CL) is an important component of the inner mitochondrial membrane where it constitutes about 20% of the total lipid composition. It is essential for the optimal function of numerous enzymes that are involved in mitochondrial energy metabolism (Wikipedia). Cardiolipin biosynthesis occurs mainly in the mitochondria, but there also exists an alternative synthesis route for CDP-diacylglycerol that takes place in the endoplasmic reticulum. This second route may supplement this pathway. All membrane-localized enzymes are coloured dark green in the image. First, dihydroxyacetone phosphate (or glycerone phosphate) from glycolysis is used by the cytosolic enzyme glycerol-3-phosphate dehydrogenase [NAD(+)] to synthesize sn-glycerol 3-phosphate. Second, the mitochondrial outer membrane enzyme glycerol-3-phosphate acyltransferase esterifies an acyl-group to the sn-1 position of sn-glycerol 3-phosphate to form 1-acyl-sn-glycerol 3-phosphate (lysophosphatidic acid or LPA). Third, the enzyme 1-acyl-sn-glycerol-3-phosphate acyltransferase converts LPA into phosphatidic acid (PA or 1,2-diacyl-sn-glycerol 3-phosphate) by esterifying an acyl-group to the sn-2 position of the glycerol backbone. PA is then transferred to the inner mitochondrial membrane to continue cardiolipin synthesis. Fourth, magnesium-dependent phosphatidate cytidylyltransferase catalyzes the conversion of PA into CDP-diacylglycerol. Fifth, CDP-diacylglycerol--glycerol-3-phosphate 3-phosphatidyltransferase synthesizes phosphatidylglycerophosphate (PGP). Sixth, phosphatidylglycerophosphatase and protein-tyrosine phosphatase dephosphorylates PGP to form phosphatidylglycerol (PG). Last, cardiolipin synthase catalyzes the synthesis of cardiolipin by transferring a phosphatidyl group from a second CDP-diacylglycerol to PG.

References
PMID 22409430, PMID 28978773, PMID 26121959, PMID 7906398, PMID 9851916, PMID 24449268